Nitrogen metabolism in Bacillus cereus VD148
Subsystem of AGORA2 Bacillus cereus VD148, a genome-scale metabolic model of Bacillus cereus VD148, version 2.01. It holds 6 reactions and 5 genes.

1. carbamate hydro-lyase, EC 4.2.1.104
   Cyanate + H2O → Carbamate  (cytosol)
   Genes: WP_001081568.1 or IK3_RS02280
   MetaNetX MNXR17227

2. carbamate hydro-lyase, EC 4.2.1.104
   Carbamate + 2 H+ ⇌ CO2 + Ammonium  (cytosol)
   Genes: IK3_RS02280 or WP_001081568.1
   MetaNetX MNXR81877

3. Cyanate C-N-lyase
   Cyanate + H+ + Bicarbonate ⇌ Carbamate + CO2  (cytosol)
   Genes: IK3_RS02280 or WP_001081568.1

4. NADH:hydroxylamine oxidoreductase
   H2O + NAD+ + Ammonium ⇌ 2 H+ + Hydroxylamine + NADH  (cytosol)
   Genes: IK3_RS10575 or WP_002093521.1

5. nitric oxide dioxygenase, EC 1.14.12.17
   NADH + 2 Nitric oxide + 2 O2 → H+ + NAD+ + 2 Nitrate  (cytosol)
   Genes: 1053237.3.4151_87.peg
   MetaNetX MNXR3849

6. nitric oxide dioxygenase, EC 1.14.12.17
   NADPH + 2 Nitric oxide + 2 O2 → H+ + NADP+ + 2 Nitrate  (cytosol)
   Genes: 1053237.3.4151_87.peg
   MetaNetX MNXR3850

Genes: WP_001081568.1, IK3_RS02280, IK3_RS10575, WP_002093521.1, 1053237.3.4151_87.peg